AGORA2 Bacillus cereus K 5975c: Nucleotide sugar metabolism
Organism: Bacillus cereus K 5975c
9 reactions and 14 genes.

1. GTP:alpha-D-glucose-1-phosphate guanylyltransferase
   D-Glucose 1-phosphate + GTP + H+ => GDP-glucose + Diphosphate  (cytosol)
   Genes: IGY_RS10645

2. S-adenosyl-L-methionine:dTDP-3-amino-3,4,6-trideoxy-alpha-D-glucopyranose 3-N,N-dimethyltransferase
   2 S-Adenosyl-L-methionine + dTDP-3-amino-3,4,6-trideoxy-alpha-D-glucose <=> 2 S-Adenosyl-L-homocysteine + dTDP-alpha-D-desosamine + 2 H+  (cytosol)
   Genes: IGY_RS21530 or WP_000444387.1

3. S-adenosyl-L-methionine:dTDP-4-oxo-2,6-dideoxy-L-mannose methyltransferase
   S-Adenosyl-L-methionine + dTDP-4-oxo-2,6-dideoxy-L-mannose <=> S-Adenosyl-L-homocysteine + dTDP-3-methyl-4-oxo-2,6-dideoxy-L-glucose + H+  (cytosol)
   Genes: IGY_RS21530 or WP_000444387.1

4. CDP-3,6-dideoxy-D-glucose 2-epimerase
   CDP-3,6-dideoxy-D-glucose <=> CDP-3,6-dideoxy-D-mannose  (cytosol)
   Genes: WP_000140145.1 or IGY_RS01905

5. ADP:glucose-1-phosphate adenylyltransferase
   ADP + D-Glucose 1-phosphate + H+ <=> ADP alpha-D-glucoside(2-) + phosphate  (cytosol)
   Genes: WP_000108784.1

6. Glucose-1-Phosphate Thymidylyltransferase, EC 2.7.7.24
   dTTP + D-Glucose 1-phosphate + H+ => dTDP-glucose(2-) + Diphosphate  (cytosol)
   Genes: IGY_RS21495
   MetaNetX MNXR69063

7. DTDPglucose 4, 6-Dehydratase, EC 4.2.1.46
   dTDP-glucose(2-) => dTDP-4-dehydro-6-deoxy-alpha-D-glucose(2-) + H2O  (cytosol)
   Genes: IGY_RS21485 or WP_001024179.1 or IGY_RS25130 or IGY_RS15250
   MetaNetX MNXR5009

8. UDP-4-amino-4-deoxy-L-arabinose--oxoglutarate aminotransferase
   L-glutamate + UDP-4-ketopentose <=> 2-Oxoglutarate + UDP-4-amino-4-deoxy-L-arabinose  (cytosol)
   Genes: WP_000251480.1

9. ATP:D-ribose-5-phosphate 1-phosphotransferase
   ATP + alpha-D-Ribose 5-phosphate <=> ADP + H+ + D-Ribose 1,5-bisphosphate  (cytosol)
   Genes: WP_000280851.1 or IGY_RS01205

Genes: IGY_RS10645, IGY_RS21530, WP_000444387.1, WP_000140145.1, IGY_RS01905, WP_000108784.1, IGY_RS21495, WP_000251480.1, WP_000280851.1, IGY_RS01205, IGY_RS21485, WP_001024179.1, IGY_RS25130, IGY_RS15250